Porphyrin metabolism in Homo sapiens
Subsystem of ecModel (SysBioChalmers/EnzymeConstrained_humanModels), a genome-scale metabolic model of Homo sapiens. It holds 25 reactions and 15 genes.

1. (arm)
   4 Fe2+ + 4 H+ + O2 => pmet_HMR_3991  (extracellular)
   Genes: HPS3 or FXN or FTH1

2. (No1)
   pmet_HMR_3991 + 0.0022002 prot_Q969F9 => 4 Fe3+ + 2 H2O  (extracellular)
   Genes: HPS3

3. (No2)
   pmet_HMR_3991 + 0.0022002 prot_Q16595 => 4 Fe3+ + 2 H2O  (extracellular)
   Genes: FXN

4. (No3)
   pmet_HMR_3991 + 0.0022002 prot_P02794 => 4 Fe3+ + 2 H2O  (extracellular)
   Genes: FTH1

5. (arm)
   2-amino-3-oxoadipate + H+ => pmet_HMR_4657  (mitochondria)
   Genes: ALAS1 or CPNE7

6. (No1)
   0.00030193 prot_P13196 [extracellular] + pmet_HMR_4657 [mitochondria] => 5-aminolevulinate [mitochondria] + CO2 [mitochondria]
   Genes: ALAS1

7. (No2)
   0.00030193 prot_Q9UBL6 [extracellular] + pmet_HMR_4657 [mitochondria] => 5-aminolevulinate [mitochondria] + CO2 [mitochondria]
   Genes: CPNE7

8. (No1)
   2 5-aminolevulinate [cytosol] + 7.8324e-05 prot_P13716 [extracellular] => H+ [cytosol] + 2 H2O [cytosol] + porphobilinogen [cytosol]
   Genes: ALAD

9. (No1)
   H2O [cytosol] + 4 porphobilinogen [cytosol] + 0.0044444 prot_P08397 [extracellular] => 4 H+ [cytosol] + hydroxymethylbilane [cytosol] + 4 NH3 [cytosol]
   Genes: HMBS

10. (reversible)
   hydroxymethylbilane => H2O + uroporphyrinogen I  (cytosol)

11. HMR 4771
   H2O + uroporphyrinogen I => hydroxymethylbilane  (cytosol)

12. (No1)
   hydroxymethylbilane [cytosol] + 3.1211e-07 prot_P10746 [extracellular] => H2O [cytosol] + uroporphyrinogen III [cytosol]
   Genes: UROS

13. (No1)
   4 H+ [cytosol] + uroporphyrinogen III [cytosol] + 0.00087627 prot_P06132 [extracellular] => 4 CO2 [cytosol] + coproporphyrinogen III [cytosol]
   Genes: UROD

14. (No1)
   coproporphyrinogen III [cytosol] + 2 H+ [cytosol] + O2 [cytosol] + 0.01634 prot_P36551 [extracellular] => 2 CO2 [cytosol] + 2 H2O [cytosol] + protoporphyrinogen IX [cytosol]
   Genes: CPOX

15. (No1)
   3 O2 [cytosol] + protoporphyrinogen IX [cytosol] + 0.0055556 prot_P50336 [extracellular] => 3 H2O2 [cytosol] + protoporphyrin [cytosol]
   Genes: PPOX

16. (No1)
   4 H+ [cytosol] + uroporphyrinogen I [cytosol] + 0.00087627 prot_P06132 [extracellular] => 4 CO2 [cytosol] + coproporphyrinogen I [cytosol]
   Genes: UROD

17. (No1)
   3 O2 [mitochondria] + protoporphyrinogen IX [mitochondria] + 0.0055556 prot_P50336 [extracellular] => 3 H2O2 [mitochondria] + protoporphyrin [mitochondria]
   Genes: PPOX

18. (No1)
   Fe2+ [mitochondria] + protoporphyrin [mitochondria] + 0.0027778 prot_P22830 [extracellular] => 2 H+ [cytosol] + heme [mitochondria]
   Genes: FECH

19. (No1)
   apocytochrome-C [mitochondria] + heme [mitochondria] + 1.5263e-07 prot_P53701 [extracellular] => cytochrome-C [mitochondria]
   Genes: HCCS

20. (arm)
   biliverdin + H+ + NADH => pmet_HMR_4764  (cytosol)
   Genes: BLVRB or BLVRA

21. (No1)
   pmet_HMR_4764 [cytosol] + 2.9301e-06 prot_P30043 [extracellular] => bilirubin [cytosol] + NAD+ [cytosol]
   Genes: BLVRB

22. (No2)
   pmet_HMR_4764 [cytosol] + 2.9301e-06 prot_P53004 [extracellular] => bilirubin [cytosol] + NAD+ [cytosol]
   Genes: BLVRA

23. (arm)
   biliverdin + H+ + NADPH => pmet_HMR_8634  (cytosol)
   Genes: BLVRB or BLVRA

24. (No1)
   2.9301e-06 prot_P30043 [extracellular] + pmet_HMR_8634 [cytosol] => bilirubin [cytosol] + NADP+ [cytosol]
   Genes: BLVRB

25. (No2)
   2.9301e-06 prot_P53004 [extracellular] + pmet_HMR_8634 [cytosol] => bilirubin [cytosol] + NADP+ [cytosol]
   Genes: BLVRA

Genes: HPS3, FXN, FTH1, ALAS1, CPNE7, ALAD, HMBS, UROS, UROD, CPOX, PPOX, FECH, HCCS, BLVRB, BLVRA